Transport, peroxisome in Yarrowia lipolytica CLIB122
Subsystem of blankName (bioengtaltech/eciYali5-GEM), a genome-scale metabolic model of Yarrowia lipolytica CLIB122. It holds 45 reactions and 4 genes.

1. octadecanoate (n-C18:0) transport
   stearate [cytoplasm] <=> stearate [peroxisome]

2. 4-hydroxy-2-oxoglutarate transport
   4-hydroxy-2-oxoglutarate [cytoplasm] <=> 4-hydroxy-2-oxoglutarate [peroxisome]

3. acetylcarnitine transport
   O-acetylcarnitine [peroxisome] => O-acetylcarnitine [cytoplasm]

4. AKG transporter, peroxisome
   2-oxoglutarate [cytoplasm] <=> 2-oxoglutarate [peroxisome]

5. aspartate-glutamate transporter
   L-aspartate [cytoplasm] + L-glutamate [peroxisome] <=> L-aspartate [peroxisome] + L-glutamate [cytoplasm]

6. carnitine transport
   (R)-carnitine [cytoplasm] => (R)-carnitine [peroxisome]

7. carnitine-acetylcarnitine carrier
   (R)-carnitine [cytoplasm] + O-acetylcarnitine [peroxisome] => O-acetylcarnitine [cytoplasm] + (R)-carnitine [peroxisome]

8. CO2 transport
   carbon dioxide [cytoplasm] <=> carbon dioxide [peroxisome]

9. coenzyme A transport
   coenzyme A [peroxisome] <=> coenzyme A [cytoplasm]

10. diphosphate transport
   diphosphate [cytoplasm] <=> diphosphate [peroxisome]

11. decanoate (n-C10:0) transport, cytoplasm-peroxisome
   decanoate [cytoplasm] <=> decanoate [peroxisome]
   Genes: YALI0C04092g

12. laurate (n-C12:0) transport, cytoplasm-peroxisome
   laurate [cytoplasm] <=> laurate [peroxisome]
   Genes: YALI0C04092g

13. myristate (n-C14:0) transport, cytoplasm-peroxisome
   myristate [cytoplasm] <=> myristate [peroxisome]
   Genes: YALI0C04092g

14. palmitate (n-C16:0) transport, cytoplasm-peroxisome
   palmitate [cytoplasm] <=> palmitate [peroxisome]
   Genes: YALI0C04092g

15. palmitoleate (n-C16:1) transport, cytoplasm-peroxisome
   palmitoleate [cytoplasm] <=> palmitoleate [peroxisome]
   Genes: YALI0C04092g

16. octanoate (n-C8:0) transport, cytoplasm-peroxisome
   octanoate [cytoplasm] <=> octanoate [peroxisome]
   Genes: YALI0C04092g

17. glyoxylate transport
   glyoxylate [cytoplasm] <=> glyoxylate [peroxisome]

18. L-erythro-4-hydroxyglutamate transport
   erythro-4-hydroxy-L-glutamic acid [cytoplasm] <=> erythro-4-hydroxy-L-glutamic acid [peroxisome]

19. NMN transport
   NMN [cytoplasm] <=> NMN [peroxisome]

20. O2 transport
   oxygen [cytoplasm] <=> oxygen [peroxisome]

21. oxidized thioredoxin transport
   TRX1-disulphide [cytoplasm] <=> TRX1-disulphide [peroxisome]

22. reduced thioredoxin transport
   TRX1 [cytoplasm] <=> TRX1 [peroxisome]

23. tyrosine transport
   L-tyrosine [cytoplasm] <=> L-tyrosine [peroxisome]

24. water diffusion
   H2O [cytoplasm] <=> H2O [peroxisome]

25. fatty acyl-CoA transport via ABC system (C12:0)
   ATP [cytoplasm] + lauroyl-CoA [cytoplasm] + H2O [cytoplasm] => H+_p+1 [cytoplasm] + ADP [cytoplasm] + lauroyl-CoA [peroxisome] + phosphate [cytoplasm]
   Genes: YALI0D04246g and YALI0A06655g

26. H+ diffusion
   H+_p+1 [cytoplasm] <=> H+_p+1 [peroxisome]

27. ADP/ATP transporter
   ADP [peroxisome] + H+_p+1 [peroxisome] + ATP [cytoplasm] => H+_p+1 [cytoplasm] + ADP [cytoplasm] + ATP [peroxisome]
   Genes: YALI0E03058g

28. AMP/ATP transporter
   H+_p+1 [peroxisome] + ATP [cytoplasm] + AMP [peroxisome] => H+_p+1 [cytoplasm] + ATP [peroxisome] + AMP [cytoplasm]
   Genes: YALI0E03058g

29. fatty acyl-CoA transport via ABC system (C14:0)
   ATP [cytoplasm] + myristoyl-CoA [cytoplasm] + H2O [cytoplasm] => H+_p+1 [cytoplasm] + ADP [cytoplasm] + myristoyl-CoA [peroxisome] + phosphate [cytoplasm]
   Genes: YALI0D04246g and YALI0A06655g

30. fatty acyl-CoA transport via ABC system (C16:0)
   palmitoyl-CoA [cytoplasm] + ATP [cytoplasm] + H2O [cytoplasm] => H+_p+1 [cytoplasm] + ADP [cytoplasm] + palmitoyl-CoA [peroxisome] + phosphate [cytoplasm]
   Genes: YALI0D04246g and YALI0A06655g

31. fatty acyl-CoA transport via ABC system (C16:1)
   ATP [cytoplasm] + palmitoleoyl-CoA [cytoplasm] + H2O [cytoplasm] => H+_p+1 [cytoplasm] + ADP [cytoplasm] + palmitoleoyl-CoA [peroxisome] + phosphate [cytoplasm]
   Genes: YALI0D04246g and YALI0A06655g

32. fatty acyl-CoA transport via ABC system (C18:0)
   stearoyl-CoA [cytoplasm] + ATP [cytoplasm] + H2O [cytoplasm] => H+_p+1 [cytoplasm] + ADP [cytoplasm] + stearoyl-CoA [peroxisome] + phosphate [cytoplasm]
   Genes: YALI0D04246g and YALI0A06655g

33. fatty acyl-CoA transport via ABC system (C18:1)
   ATP [cytoplasm] + oleoyl-CoA [cytoplasm] + H2O [cytoplasm] => H+_p+1 [cytoplasm] + ADP [cytoplasm] + oleoyl-CoA [peroxisome] + phosphate [cytoplasm]
   Genes: YALI0D04246g and YALI0A06655g

34. fatty acyl-CoA transport via ABC system (C20:0)
   ATP [cytoplasm] + icosanoyl-CoA [cytoplasm] + H2O [cytoplasm] => H+_p+1 [cytoplasm] + ADP [cytoplasm] + icosanoyl-CoA [peroxisome] + phosphate [cytoplasm]
   Genes: YALI0D04246g and YALI0A06655g

35. fatty acyl-CoA transport via ABC system (C22:0)
   ATP [cytoplasm] + docosanoyl-CoA [cytoplasm] + H2O [cytoplasm] => H+_p+1 [cytoplasm] + ADP [cytoplasm] + docosanoyl-CoA [peroxisome] + phosphate [cytoplasm]
   Genes: YALI0D04246g and YALI0A06655g

36. fatty acyl-CoA transport via ABC system (C24:0)
   tetracosanoyl-CoA [cytoplasm] + ATP [cytoplasm] + H2O [cytoplasm] => H+_p+1 [cytoplasm] + ADP [cytoplasm] + tetracosanoyl-CoA [peroxisome] + phosphate [cytoplasm]
   Genes: YALI0D04246g and YALI0A06655g

37. fatty acyl-CoA transport via ABC system (C26:0)
   hexacosanoyl-CoA [cytoplasm] + ATP [cytoplasm] + H2O [cytoplasm] => H+_p+1 [cytoplasm] + ADP [cytoplasm] + hexacosanoyl-CoA [peroxisome] + phosphate [cytoplasm]
   Genes: YALI0D04246g and YALI0A06655g

38. butyrate (n-C4:0) transport, cytoplasm-peroxisome
   butyrate [cytoplasm] <=> butyrate [peroxisome]
   Genes: YALI0C04092g

39. hexanoate (n-C6:0) transport, cytoplasm-peroxisome
   hexanoate [cytoplasm] <=> hexanoate [peroxisome]
   Genes: YALI0C04092g

40. octadecenoate (n-C18:1) transport, cytoplasm-peroxisome
   oleate [cytoplasm] <=> oleate [peroxisome]
   Genes: YALI0C04092g

41. fatty acyl-CoA transport via ABC system (C18:2)
   ATP [cytoplasm] + linoleoyl-CoA [cytoplasm] + H2O [cytoplasm] => H+_p+1 [cytoplasm] + ADP [cytoplasm] + linoleoyl-CoA [peroxisome] + phosphate [cytoplasm]
   Genes: YALI0D04246g and YALI0A06655g

42. octadecenoate (n-C18:1) transport, cytoplasm-peroxisome
   linoleate [cytoplasm] <=> linoleate [peroxisome]
   Genes: YALI0C04092g

43. citrate/isocitrate antiport
   citrate [cytoplasm] + isocitrate [peroxisome] <=> citrate [peroxisome] + isocitrate [cytoplasm]

44. citrate/malate antiport
   citrate [peroxisome] + (S)-malate [cytoplasm] <=> citrate [cytoplasm] + (S)-malate [peroxisome]

45. malate/oxaloacetate shuttle
   oxaloacetate [cytoplasm] + (S)-malate [peroxisome] <=> oxaloacetate [peroxisome] + (S)-malate [cytoplasm]

Genes: YALI0E03058g, YALI0C04092g, YALI0D04246g, YALI0A06655g